One subsystem of AGORA2 Bacillus cereus Rock1 15, a genome-scale metabolic model of Bacillus cereus Rock1 15, version 2.01: 10 reactions and 16 genes.

- L-Glutamate 1-semialdehyde <-> 5-Amino-4-oxopentanoate in the cytosol. glutamate-1-semialdehyde aminotransferase (EC 5.4.3.8), encoded by BCERE0018_RS21350 or BCERE0018_RS02330.
- 2 5-Amino-4-oxopentanoate -> 2 H2O + H+ + Porphobilinogen in the cytosol. Porphobilinogen Synthase (EC 4.2.1.24), encoded by BCERE0018_RS21355.
- H2O + 4 Porphobilinogen -> Hydroxymethylbilane + 4 Ammonium in the cytosol. Hydroxymethylbilane Synthase (EC 2.5.1.61, 4.3.1.8), encoded by BCERE0018_RS21365.
- Hydroxymethylbilane -> H2O + Uroporphyrinogen III in the cytosol. Uroporphyrinogen-Iii Synthase (EC 4.2.1.75), encoded by (BCERE0018_RS09805 or BCERE0018_RS21360 or WP_000992346.1) or (BCERE0018_RS10560 or WP_000598123.1).
- 4 H+ + Uroporphyrinogen III -> 4 CO2 + Coproporphyrinogen III in the cytosol. Uroporphyrinogen Decarboxylase (Uroporphyrinogen Iii) (EC 4.1.1.37), encoded by BCERE0018_RS04915.
- Coproporphyrinogen III + 2 H+ + O2 -> 2 CO2 + 2 H2O + Protoporphyrinogen IX in the cytosol. Coproporphyrinogen Oxidase (O2 Required) (EC 1.3.3.3), encoded by BCERE0018_RS20640.
- 3 O2 + 2 Protoporphyrinogen IX -> 6 H2O + 2 Protoporphyrin in the cytosol. protoporphyrin hydrolase (EC 1.3.3.4), encoded by BCERE0018_RS04925 or BCERE0018_RS10885.
- Fe2+ + Protoporphyrin -> 2 H+ + Protoheme in the cytosol. Ferrochelatase, Cytosol, encoded by BCERE0018_RS05305 or BCERE0018_RS04920.
- Farnesyl diphosphate + H2O + Protoheme -> Heme O + Diphosphate in the cytosol. Heme O synthase (EC 2.5.1.-), encoded by BCERE0018_RS18720.
- UroporphyrinogenI + 4 H+ -> 4 CO2 + Coproporphyrinogen I in the cytosol. uroporphyrinogen decarboxylase (uroporphyrinogen I) (EC 4.1.1.37), encoded by BCERE0018_RS04915.

Genes: BCERE0018_RS20640, BCERE0018_RS05305, BCERE0018_RS04920, BCERE0018_RS21350, BCERE0018_RS02330, BCERE0018_RS18720, BCERE0018_RS21365, BCERE0018_RS21355, BCERE0018_RS04925, BCERE0018_RS10885, BCERE0018_RS09805, BCERE0018_RS21360, WP_000992346.1, BCERE0018_RS10560, WP_000598123.1, BCERE0018_RS04915

Subsystem: Heme synthesis